Tyrosine metabolism - Pantoea sp. PSNIH1
KEGG pathway pant00350
Organism: Pantoea sp. PSNIH1 (Prokaryotes > Bacteria > Enterobacteria > Pantoea)
Genes are placed on KEGG's reference pathway by orthology. The organism may not use every step.
Class: Metabolism > Amino acid metabolism

## Reactions
- L-Tyrosine <=> 3-(4-Hydroxyphenyl)pyruvate. L-Tyrosine + 2-Oxoglutarate <=> 3-(4-Hydroxyphenyl)pyruvate + L-Glutamate (R00734, EC 2.6.1.1, 2.6.1.57, 2.6.1.9). Catalysed by aspartate aminotransferase: PSNIH1_11265; histidinol-phosphate aminotransferase: PSNIH1_15825; aromatic-amino-acid transaminase: PSNIH1_07085.
- Succinate semialdehyde => Succinate. Succinate semialdehyde + NAD+ + H2O <=> Succinate + NADH + H+ (R00713, EC 1.2.1.16). Catalysed by succinate-semialdehyde dehydrogenase / glutarate-semialdehyde dehydrogenase: gabD (PSNIH1_04055), PSNIH1_20670.
- Succinate semialdehyde => Succinate. Succinate semialdehyde + NADP+ + H2O <=> Succinate + NADPH + H+ (R00714, EC 1.2.1.16, 1.2.1.79). Catalysed by succinate-semialdehyde dehydrogenase / glutarate-semialdehyde dehydrogenase: gabD, PSNIH1_20670.
- 3,4-Dihydroxyphenylethyleneglycol <=> 3,4-Dihydroxymandelaldehyde. 3,4-Dihydroxyphenylethyleneglycol + NAD+ <=> 3,4-Dihydroxymandelaldehyde + NADH + H+ (R04880, EC 1.1.1.1). Catalysed by S-(hydroxymethyl)glutathione dehydrogenase / alcohol dehydrogenase: PSNIH1_16210, PSNIH1_19905; acetaldehyde dehydrogenase / alcohol dehydrogenase: PSNIH1_14190.
